AGORA2 Escherichia coli O104 H4 str 11 4632 C4: Glycerophospholipid metabolism (part 2 of 2)
Organism: Escherichia coli O104 H4 str 11 4632 C4
205 reactions and 76 genes.

reaction | equation | compartment | EC | gene rule | PMID
PSDAI17: anteisoheptadecanoyl-phosphatidylserine decarboxylase | H+ + Phosphatidylserine (14-methyl-hexadecanoyl, anteiso-C17) => CO2 + Phosphatidylethanolamine (14-methyl-hexadecanoyl, anteiso-C17) | cytosol | 4.1.1.65 | EUNG_RS02970 | -
G3PATI14: isotetradecanoyl-glycerol-3-phosphate O-acyltransferase | Glycerol 3-phosphate + H+ + fa1coa,Iso-C14:0 CoA Isotetradecanoyl-CoA => 1-isotetradecanoyl-sn-glycerol 3-phosphate (12-methyl-tridecanoyl, iso-C14) + CoA | cytosol | 2.3.1.15 | (WP_001272796.1 or EUNG_RS03725) or (EUNG_RS19920 and EUNG_RS08930) | -
ACOAAGPATI14: isotetradecanoyl-1-acylglycerol-3-phosphate O-acyltransferase | 1-isotetradecanoyl-sn-glycerol 3-phosphate (12-methyl-tridecanoyl, iso-C14) + fa1coa,Iso-C14:0 CoA Isotetradecanoyl-CoA => CoA + H+ + 1,2-diisotetradecanoyl-sn-glycerol 3-phosphate (12-methyl-tridecanoyl, iso-C14) | cytosol | 2.3.1.51 | EUNG_RS09110 or WP_000965703.1 | -
DASYNI14: isotetradecanoyl-phosphatidate cytidylyltransferase | CTP + H+ + 1,2-diisotetradecanoyl-sn-glycerol 3-phosphate (12-methyl-tridecanoyl, iso-C14) => CDP-1,2-diisotetradecanoylglycerol (12-methyl-tridecanoyl, iso-C14) + Diphosphate | cytosol | 2.7.7.41 | EUNG_RS18345 or WP_000922446.1 or EUNG_RS00940 | -
PGSAI14: isotetradecanoyl-CDPdiacylglycerolsn-glycerol-3-phosphate 3-phosphatidyltransferase | CDP-1,2-diisotetradecanoylglycerol (12-methyl-tridecanoyl, iso-C14) + Glycerol 3-phosphate => CMP + H+ + Phosphatidylglycerophosphate (12-methyltridecanoyl, iso-C14) | cytosol | 2.7.8.5 | EUNG_RS18350 or WP_001160187.1 or EUNG_RS15080 | -
PGPPI14: isotetradecanoyl-Phosphatidylglycerophosphate phosphohydrolase | H2O + Phosphatidylglycerophosphate (12-methyltridecanoyl, iso-C14) => Phosphatidylglycerol (12-methyltridecanoyl, iso-C14) + phosphate | cytosol | 3.1.3.27 | (EUNG_RS24070 or WP_000154044.1) or (EUNG_RS18835 or WP_001256538.1) | -
PSSAI14: isotetradecanoyl-CDPdiacylglycerol-serine O-phosphatidyltransferase | CDP-1,2-diisotetradecanoylglycerol (12-methyl-tridecanoyl, iso-C14) + L-serine => CMP + H+ + Phosphatidylserine (12-methyl-tridecanoyl, iso-C14) | cytosol | 2.7.8.8 | EUNG_RS11620 | -
PSDI14: isotetradecanoyl-phosphatidylserine decarboxylase | H+ + Phosphatidylserine (12-methyl-tridecanoyl, iso-C14) => CO2 + Phosphatidylethanolamine (12-methyl-tridecanoyl, iso-C14) | cytosol | 4.1.1.65 | EUNG_RS02970 | -
G3PATI15: isopentadecanoyl-glycerol-3-phosphate O-acyltransferase | Glycerol 3-phosphate + H+ + fa3coa,Iso-C15:0 CoA Isopentadecanoyl-CoA => 1-isopentadecanoyl-sn-glycerol 3-phosphate (13-methyl-tetradecanoyl, iso-C15) + CoA | cytosol | 2.3.1.15 | (EUNG_RS03725 or WP_001272796.1) or (EUNG_RS08930 and EUNG_RS19920) | -
ACOAAGPATI15: isopentadecanoyl-1-acylglycerol-3-phosphate O-acyltransferase | 1-isopentadecanoyl-sn-glycerol 3-phosphate (13-methyl-tetradecanoyl, iso-C15) + fa3coa,Iso-C15:0 CoA Isopentadecanoyl-CoA => CoA + H+ + 1,2-diisopentadecanoyl-sn-glycerol 3-phosphate (13-methyl-tetradecanoyl, iso-C15) | cytosol | 2.3.1.51 | EUNG_RS09110 or WP_000965703.1 | -
DASYNI15: isopentadecanoyl-phosphatidate cytidylyltransferase | CTP + H+ + 1,2-diisopentadecanoyl-sn-glycerol 3-phosphate (13-methyl-tetradecanoyl, iso-C15) => CDP-1,2-diisopentadecanoylglycerol (13-methyl-tetradecanoyl, iso-C15) + Diphosphate | cytosol | 2.7.7.41 | EUNG_RS00940 or WP_000922446.1 or EUNG_RS18345 | -
PGSAI15: isopentadecanoyl-CDPdiacylglycerolsn-glycerol-3-phosphate 3-phosphatidyltransferase | CDP-1,2-diisopentadecanoylglycerol (13-methyl-tetradecanoyl, iso-C15) + Glycerol 3-phosphate => CMP + H+ + Phosphatidylglycerophosphate (13-methyltetradecanoyl, iso-C15) | cytosol | 2.7.8.5 | WP_001160187.1 or EUNG_RS15080 or EUNG_RS18350 | -
PGPPI15: isopentadecanoyl-Phosphatidylglycerophosphate phosphohydrolase | H2O + Phosphatidylglycerophosphate (13-methyltetradecanoyl, iso-C15) => Phosphatidylglycerol (13-methyltetradecanoyl, iso-C15) + phosphate | cytosol | 3.1.3.27 | (EUNG_RS24070 or WP_000154044.1) or (EUNG_RS18835 or WP_001256538.1) | -
PSSAI15: isopentadecanoyl-CDPdiacylglycerol-serine O-phosphatidyltransferase | CDP-1,2-diisopentadecanoylglycerol (13-methyl-tetradecanoyl, iso-C15) + L-serine => CMP + H+ + Phosphatidylserine (13-methyl-tetradecanoyl, iso-C15) | cytosol | 2.7.8.8 | EUNG_RS11620 | -
PSDI15: isopentadecanoyl-phosphatidylserine decarboxylase | H+ + Phosphatidylserine (13-methyl-tetradecanoyl, iso-C15) => CO2 + Phosphatidylethanolamine (13-methyl-tetradecanoyl, iso-C15) | cytosol | 4.1.1.65 | EUNG_RS02970 | -
G3PATI16: isohexadecanoyl-glycerol-3-phosphate O-acyltransferase | Glycerol 3-phosphate + H+ + fa6coa,Iso-C16:0 CoA Isohexadecanoyl-CoA => 1-isohexadecanoyl-sn-glycerol 3-phosphate (14-methyl-pentadecanoyl, iso-C16) + CoA | cytosol | 2.3.1.15 | (WP_001272796.1 or EUNG_RS03725) or (EUNG_RS19920 and EUNG_RS08930) | -
ACOAAGPATI16: isohexadecanoyl-1-acylglycerol-3-phosphate O-acyltransferase | 1-isohexadecanoyl-sn-glycerol 3-phosphate (14-methyl-pentadecanoyl, iso-C16) + fa6coa,Iso-C16:0 CoA Isohexadecanoyl-CoA => CoA + H+ + 1,2-diisohexadecanoyl-sn-glycerol 3-phosphate (14-methyl-pentadecanoyl, iso-C16) | cytosol | 2.3.1.51 | EUNG_RS09110 or WP_000965703.1 | -
DASYNI16: isohexadecanoyl-phosphatidate cytidylyltransferase | CTP + H+ + 1,2-diisohexadecanoyl-sn-glycerol 3-phosphate (14-methyl-pentadecanoyl, iso-C16) => CDP-1,2-diisohexadecanoylglycerol (14-methyl-pentadecanoyl, iso-C16) + Diphosphate | cytosol | 2.7.7.41 | EUNG_RS18345 or WP_000922446.1 or EUNG_RS00940 | -
PGSAI16: isohexadecanoyl-CDPdiacylglycerolsn-glycerol-3-phosphate 3-phosphatidyltransferase | CDP-1,2-diisohexadecanoylglycerol (14-methyl-pentadecanoyl, iso-C16) + Glycerol 3-phosphate => CMP + H+ + Phosphatidylglycerophosphate (14-methylpentadecanoyl, iso-C16) | cytosol | 2.7.8.5 | WP_001160187.1 or EUNG_RS15080 or EUNG_RS18350 | -
PGPPI16: isohexadecanoyl-Phosphatidylglycerophosphate phosphohydrolase | H2O + Phosphatidylglycerophosphate (14-methylpentadecanoyl, iso-C16) => Phosphatidylglycerol (14-methylpentadecanoyl, iso-C16) + phosphate | cytosol | 3.1.3.27 | (EUNG_RS24070 or WP_000154044.1) or (WP_001256538.1 or EUNG_RS18835) | -
PSSAI16: isohexadecanoyl-CDPdiacylglycerol-serine O-phosphatidyltransferase | CDP-1,2-diisohexadecanoylglycerol (14-methyl-pentadecanoyl, iso-C16) + L-serine => CMP + H+ + Phosphatidylserine (14-methyl-pentadecanoyl, iso-C16) | cytosol | 2.7.8.8 | EUNG_RS11620 | -
PSDI16: isohexadecanoyl-phosphatidylserine decarboxylase | H+ + Phosphatidylserine (14-methyl-pentadecanoyl, iso-C16) => CO2 + Phosphatidylethanolamine (14-methyl-pentadecanoyl, iso-C16) | cytosol | 4.1.1.65 | EUNG_RS02970 | -
G3PATI17: isoheptadecanoyl-glycerol-3-phosphate O-acyltransferase | Glycerol 3-phosphate + fa11coa, Iso-C17:0 CoA Isoheptadecanoyl-CoA => 1-isoheptadecanoyl-sn-glycerol 3-phosphate (15-methyl-hexadecanoyl, iso-C17) + CoA | cytosol | 2.3.1.15 | (WP_001272796.1 or EUNG_RS03725) or (EUNG_RS19920 and EUNG_RS08930) | -
ACOAAGPATI17: isoheptadecanoyl-1-acylglycerol-3-phosphate O-acyltransferase | 1-isoheptadecanoyl-sn-glycerol 3-phosphate (15-methyl-hexadecanoyl, iso-C17) + fa11coa, Iso-C17:0 CoA Isoheptadecanoyl-CoA => CoA + 1,2-diisoheptadecanoyl-sn-glycerol 3-phosphate (15-methyl-hexadecanoyl, iso-C17) | cytosol | 2.3.1.51 | WP_000965703.1 or EUNG_RS09110 | -
DASYNI17: isoheptadecanoyl-phosphatidate cytidylyltransferase | CTP + H+ + 1,2-diisoheptadecanoyl-sn-glycerol 3-phosphate (15-methyl-hexadecanoyl, iso-C17) => CDP-1,2-diisoheptadecanoylglycerol (15-methyl-hexadecanoyl, iso-C17) + Diphosphate | cytosol | 2.7.7.41 | EUNG_RS18345 or WP_000922446.1 or EUNG_RS00940 | -
PGSAI17: isoheptadecanoyl-CDPdiacylglycerolsn-glycerol-3-phosphate 3-phosphatidyltransferase | CDP-1,2-diisoheptadecanoylglycerol (15-methyl-hexadecanoyl, iso-C17) + Glycerol 3-phosphate => CMP + H+ + Phosphatidylglycerophosphate (15-methyl-hexadecanoyl, iso-C17) | cytosol | 2.7.8.5 | EUNG_RS18350 or WP_001160187.1 or EUNG_RS15080 | -
PGPPI17: isoheptadecanoyl-Phosphatidylglycerophosphate phosphohydrolase | H2O + Phosphatidylglycerophosphate (15-methyl-hexadecanoyl, iso-C17) => Phosphatidylglycerol (15-methyl-hexadecanoyl, iso-C17) + phosphate | cytosol | 3.1.3.27 | (WP_000154044.1 or EUNG_RS24070) or (WP_001256538.1 or EUNG_RS18835) | -
PSSAI17: isoheptadecanoyl-CDPdiacylglycerol-serine O-phosphatidyltransferase | CDP-1,2-diisoheptadecanoylglycerol (15-methyl-hexadecanoyl, iso-C17) + L-serine => CMP + H+ + Phosphatidylserine (15-methyl-hexadecanoyl, iso-C17) | cytosol | 2.7.8.8 | EUNG_RS11620 | -
PSDI17: isoheptadecanoyl-phosphatidylserine decarboxylase | H+ + Phosphatidylserine (15-methyl-hexadecanoyl, iso-C17) => CO2 + Phosphatidylethanolamine (15-methyl-hexadecanoyl, iso-C17) | cytosol | 4.1.1.65 | EUNG_RS02970 | -
G3PD1: Glycerol-3-Phosphate Dehydrogenase (NAD) | Glycerol 3-phosphate + NAD+ <=> Dihydroxyacetone phosphate + H+ + NADH | cytosol | 1.1.1.94 | EUNG_RS06135 or EUNG_RS06135 | -
ALKP: Alkaline Phosphatase | Dihydroxyacetone phosphate + H2O => glycerone + phosphate | cytosol | 3.1.3.1 | EUNG_RS24235 or WP_001351506.1 | -
GPOAT: Acyl-CoA:glycerone-phosphate O-acyltransferase | Acyl coenzyme A + Dihydroxyacetone phosphate <=> 1-acylglycerone 3-phosphate(2-) + CoA + H+ | cytosol | - | WP_001122789.1 or EUNG_RS03885 | -
G3PD2: glycerol-3-phosphate dehydrogenase (NADP) | Glycerol 3-phosphate + NADP+ => Dihydroxyacetone phosphate + H+ + NADPH | cytosol | 1.1.1.94 | EUNG_RS06135 or EUNG_RS06135 | -
G3PD5: glycerol-3-phosphate dehydrogenase (ubiquinone-8) | Glycerol 3-phosphate + Ubiquinone-8 => Dihydroxyacetone phosphate + Ubiquinol-8 | cytosol | 1.1.99.5 | WP_000448139.1 | -
G3PD6: glycerol-3-phosphate dehydrogenase (menaquinone-8) | Glycerol 3-phosphate + Menaquinone 8 => Dihydroxyacetone phosphate + Menaquinol 8 | cytosol | 1.1.99.5 | EUNG_RS07225 or ((EUNG_RS13380 or WP_000857257.1) and (EUNG_RS13375 or WP_001209921.1)) | -
G3PD7: glycerol-3-phosphate dehydrogenase (demethylmenaquinone-8) | 2-Demethylmenaquinone 8 + Glycerol 3-phosphate => 2-Demethylmenaquinol 8 + Dihydroxyacetone phosphate | cytosol | 1.1.99.5 | EUNG_RS07225 or ((WP_000857257.1 or EUNG_RS13380) and (WP_001209921.1 or EUNG_RS13375)) | -
G3PD8i: glycerol 3 phosphate dehydrogenase FAD irreversible | FAD + Glycerol 3-phosphate => Dihydroxyacetone phosphate + FADH2 | cytosol | - | (WP_001209921.1 or EUNG_RS13375) or EUNG_RS07225 or (EUNG_RS13380 or WP_000857257.1) or WP_000448139.1 | -
r0245: Glycerol:NADP+ Oxidoreductase | Glycerol + NADP+ <=> D-Glyceraldehyde + H+ + NADPH | cytosol | 1.1.1.72 | WP_001058807.1 | -
PSSA140: Phosphatidylserine syntase (n-C14:0) | CDP-1,2-ditetradecanoylglycerol + L-serine => CMP + H+ + phosphatidylserine (ditetradecanoyl, n-C14:0) | cytosol | 2.7.8.8 | EUNG_RS11620 | -
PSD140: Phosphatidylserine decarboxylase (n-C14:0) | H+ + phosphatidylserine (ditetradecanoyl, n-C14:0) => CO2 + phosphatidylethanolamine (ditetradecanoyl, n-C14:0) | cytosol | 4.1.1.65 | EUNG_RS02970 | -
ALAAH: N-Acyl-L-amino-acid amidohydrolase | N-Acyl-L-amino acid + H2O <=> R total + H+ + L-2-Amino acid | cytosol | - | WP_001277801.1 | -
CHCOAL: 6-carboxyhexanoate-CoA ligase | ATP + CoA + Pimelate => AMP + Pimeloyl-CoA + Diphosphate | cytosol | 6.2.1.14 | - | -
DAGK120: diacylglycerol kinase (n-C12:0) | 1,2-Diacyl-sn-glycerol (didodecanoyl, n-C12:0) + ATP => ADP + H+ + 1,2-didodecanoyl-sn-glycerol 3-phosphate | cytosol | 2.7.1.107 | EUNG_RS03720 or WP_000002907.1 | -
DAGK140: diacylglycerol kinase (n-C14:0) | 1,2-Diacyl-sn-glycerol (ditetradecanoyl, n-C14:0) + ATP => ADP + H+ + 1,2-ditetradecanoyl-sn-glycerol 3-phosphate | cytosol | 2.7.1.107 | WP_000002907.1 or EUNG_RS03720 | -
DAGK141: diacylglycerol kinase (n-C14:1) | 1,2-Diacyl-sn-glycerol (ditetradec-7-enoyl, n-C14:1) + ATP => ADP + H+ + 1,2-ditetradec-7-enoyl-sn-glycerol 3-phosphate | cytosol | 2.7.1.107 | WP_000002907.1 or EUNG_RS03720 | -
DAGK160: diacylglycerol kinase (n-C16:0) | 1,2-Diacyl-sn-glycerol (dihexadecanoyl, n-C16:0) + ATP => ADP + H+ + 1,2-dihexadecanoyl-sn-glycerol 3-phosphate | cytosol | 2.7.1.107 | EUNG_RS03720 or WP_000002907.1 | -
DAGK161: diacylglycerol kinase (n-C16:1) | 1,2-Diacyl-sn-glycerol (dihexadec-9-enoyl, n-C16:1) + ATP => ADP + H+ + 1,2-dihexadec-9-enoyl-sn-glycerol 3-phosphate | cytosol | 2.7.1.107 | EUNG_RS03720 or WP_000002907.1 | -
DAGK180: diacylglycerol kinase (n-C18:0) | 1,2-Diacyl-sn-glycerol (dioctadecanoyl, n-C18:0) + ATP => ADP + H+ + 1,2-dioctadecanoyl-sn-glycerol 3-phosphate | cytosol | 2.7.1.107 | EUNG_RS03720 or WP_000002907.1 | -
DAGK181: diacylglycerol kinase (n-C18:1) | 1,2-Diacyl-sn-glycerol (dioctadec-11-enoyl, n-C18:1) + ATP => ADP + H+ + 1,2-dioctadec-11-enoyl-sn-glycerol 3-phosphate | cytosol | 2.7.1.107 | WP_000002907.1 or EUNG_RS03720 | -
EPCTX: Ethanolamine-Phosphate Cytidylyltransferase | (2-Aminoethyl)phosphonate + CTP + H+ => CMP-2-aminoethylphosphonate + Diphosphate | cytosol | 2.7.7.14 | EUNG_RS23080 | -
GPDDA1: Glycerophosphodiester Phosphodiesterase (Glycerophosphocholine) | sn-Glycero-3-phosphocholine + H2O => Choline + Glycerol 3-phosphate + H+ | cytosol | 3.1.4.2, 3.1.4.46 | (EUNG_RS07110 or WP_000779084.1 or WP_000073609.1) or EUNG_RS13390 | -
CHOLDH: Choline dehydrogenase (NADP) | Choline + NADP+ <=> betaine aldehyde + H+ + NADPH | cytosol | - | WP_000737352.1 or EUNG_RS19290 or EUNG_RS18015 or WP_001386983.1 or EUNG_RS06255 or WP_000061766.1 or EUNG_RS04555 or EUNG_RS24480 or EUNG_RS02445 or EUNG_RS29535 | -
HMR_0634: Phosphatidylcholine:Sterol O-Acyltransferase | cholesterol + Phosphatidylcholine => lysophosphatidylcholine + cholesterol ester | cytosol | 2.3.1.43 | EUNG_RS22180 or WP_000118840.1 or WP_000524972.1 | -
LPCHOL23AM: Lysolecithin 2,3-acylmutase | 2-Acyl-Sn-Glycero-3-Phosphocholine <=> lysophosphatidylcholine | cytosol | - | WP_000071141.1 or EUNG_RS08340 | -
IAHDGK: anteisoheptadecanoyl-Diacylglycerol kinase | 1,2-Dianteisoheptadecanoyl-sn-glycerol + ATP => ADP + H+ + 1,2-dianteisoheptadecanoyl-sn-glycerol 3-phosphate (14-methyl-hexadecanoyl, anteiso-C17) | cytosol | 2.7.1.107 | WP_000002907.1 or EUNG_RS03720 | -
IAPDGK: anteisopentadecanoyl-Diacylglycerol kinase | 1,2-Dianteisopentadecanoyl-sn-glycerol + ATP => ADP + H+ + 1,2-dianteisopentadecanoyl-sn-glycerol 3-phosphate (12-methyl-tetradecanoyl, anteiso-C15) | cytosol | 2.7.1.107 | WP_000002907.1 or EUNG_RS03720 | -
IHDGK: isoheptadecanoyl-Diacylglycerol kinase | 1,2-Diisoheptadecanoyl-sn-glycerol + ATP => ADP + H+ + 1,2-diisoheptadecanoyl-sn-glycerol 3-phosphate (15-methyl-hexadecanoyl, iso-C17) | cytosol | 2.7.1.107 | WP_000002907.1 or EUNG_RS03720 | -
IHXDGK: isohexadecanoyl-Diacylglycerol kinase | 1,2-Diisohexadecanoyl-sn-glycerol + ATP => ADP + H+ + 1,2-diisohexadecanoyl-sn-glycerol 3-phosphate (14-methyl-pentadecanoyl, iso-C16) | cytosol | 2.7.1.107 | EUNG_RS03720 or WP_000002907.1 | -
IPDGK: isopentadecanoyl-Diacylglycerol kinase | 1,2-Diisopentadecanoyl-sn-glycerol + ATP => ADP + H+ + 1,2-diisopentadecanoyl-sn-glycerol 3-phosphate (13-methyl-tetradecanoyl, iso-C15) | cytosol | 2.7.1.107 | WP_000002907.1 or EUNG_RS03720 | -
ITDGK: isotetradecanoyl-Diacylglycerol kinase | 1,2-Diisotetradecanoyl-sn-glycerol + ATP => ADP + H+ + 1,2-diisotetradecanoyl-sn-glycerol 3-phosphate (12-methyl-tridecanoyl, iso-C14) | cytosol | 2.7.1.107 | EUNG_RS03720 or WP_000002907.1 | -
LPLIPAL1E120: Lysophospholipase L1 (2-acylglycerophosphoethanolamine, n-C12:0) | 1-Acyl-sn-glycero-3-phosphoethanolamine (n-C12:0) + H2O => laurate + sn-Glycero-3-phosphoethanolamine + H+ | cytosol | 3.1.1.5 | WP_000487654.1 or EUNG_RS04795 | -
GPDDA2: Glycerophosphodiester phosphodiesterase (Glycerophosphoethanolamine) | sn-Glycero-3-phosphoethanolamine + H2O => Ethanolamine + Glycerol 3-phosphate + H+ | cytosol | 3.1.4.46 | (WP_000073609.1 or EUNG_RS07110 or WP_000779084.1) or EUNG_RS13390 | -
LPLIPAL1E140: Lysophospholipase L1 (2-acylglycerophosphoethanolamine, n-C14:0) | 1-Acyl-sn-glycero-3-phosphoethanolamine (n-C14:0) + H2O => sn-Glycero-3-phosphoethanolamine + H+ + tetradecanoate (n-C14:0) | cytosol | 3.1.1.5 | EUNG_RS04795 or WP_000487654.1 | -
LPLIPAL1E141: Lysophospholipase L1 (2-acylglycerophosphoethanolamine, n-C14:1) | 1-Acyl-sn-glycero-3-phosphoethanolamine (n-C14:1) + H2O => sn-Glycero-3-phosphoethanolamine + H+ + tetradecenoate (n-C14:1) | cytosol | 3.1.1.5 | WP_000487654.1 or EUNG_RS04795 | -
LPLIPAL1E160: Lysophospholipase L1 (2-acylglycerophosphoethanolamine, n-C16:0) | 1-Acyl-sn-glycero-3-phosphoethanolamine (n-C16:0) + H2O => sn-Glycero-3-phosphoethanolamine + H+ + Hexadecanoate (n-C16:0) | cytosol | 3.1.1.5 | WP_000487654.1 or EUNG_RS04795 | -
LPLIPAL1E161: Lysophospholipase L1 (2-acylglycerophosphoethanolamine, n-C16:1) | 1-Acyl-sn-glycero-3-phosphoethanolamine (n-C16:1) + H2O => sn-Glycero-3-phosphoethanolamine + H+ + Hexadecenoate (n-C16:1) | cytosol | 3.1.1.5 | WP_000487654.1 or EUNG_RS04795 | -
LPLIPAL1E180: Lysophospholipase L1 (2-acylglycerophosphoethanolamine, n-C18:0) | 1-Acyl-sn-glycero-3-phosphoethanolamine (n-C18:0) + H2O => sn-Glycero-3-phosphoethanolamine + H+ + octadecanoate (n-C18:0) | cytosol | 3.1.1.5 | EUNG_RS04795 or WP_000487654.1 | -
LPLIPAL1E181: Lysophospholipase L1 (2-acylglycerophosphoethanolamine, n-C18:1) | 1-Acyl-sn-glycero-3-phosphoethanolamine (n-C18:1) + H2O => sn-Glycero-3-phosphoethanolamine + H+ + octadecenoate (n-C18:1) | cytosol | 3.1.1.5 | EUNG_RS04795 or WP_000487654.1 | -
LPLIPAL1G120: Lysophospholipase L1 (2-acylglycerophosphoglycerol, n-C12:0) | 1-Acyl-sn-glycero-3-phosphoglycerol (n-C12:0) + H2O => laurate + Glycerophosphoglycerol + H+ | cytosol | 3.1.1.5 | WP_000487654.1 or EUNG_RS04795 | -
GPDDA4: Glycerophosphodiester phosphodiesterase (Glycerophosphoglycerol) | Glycerophosphoglycerol + H2O => Glycerol 3-phosphate + Glycerol + H+ | cytosol | 3.1.4.46 | (WP_000779084.1 or EUNG_RS07110 or WP_000073609.1) or EUNG_RS13390 | -
LPLIPAL1G140: Lysophospholipase L1 (2-acylglycerophosphoglycerol, n-C14:0) | 1-Acyl-sn-glycero-3-phosphoglycerol (n-C14:0) + H2O => Glycerophosphoglycerol + H+ + tetradecanoate (n-C14:0) | cytosol | 3.1.1.5 | EUNG_RS04795 or WP_000487654.1 | -
LPLIPAL1G141: Lysophospholipase L1 (2-acylglycerophosphoglycerol, n-C14:1) | 1-Acyl-sn-glycero-3-phosphoglycerol (n-C14:1) + H2O => Glycerophosphoglycerol + H+ + tetradecenoate (n-C14:1) | cytosol | 3.1.1.5 | WP_000487654.1 or EUNG_RS04795 | -
LPLIPAL1G160: Lysophospholipase L1 (2-acylglycerophosphoglycerol, n-C16:0) | 1-Acyl-sn-glycero-3-phosphoglycerol (n-C16:0) + H2O => Glycerophosphoglycerol + H+ + Hexadecanoate (n-C16:0) | cytosol | 3.1.1.5 | WP_000487654.1 or EUNG_RS04795 | -
LPLIPAL1G161: Lysophospholipase L1 (2-acylglycerophosphoglycerol, n-C16:1) | 1-Acyl-sn-glycero-3-phosphoglycerol (n-C16:1) + H2O => Glycerophosphoglycerol + H+ + Hexadecenoate (n-C16:1) | cytosol | 3.1.1.5 | WP_000487654.1 or EUNG_RS04795 | -
LPLIPAL1G180: Lysophospholipase L1 (2-acylglycerophosphoglycerol, n-C18:0) | 1-Acyl-sn-glycero-3-phosphoglycerol (n-C18:0) + H2O => Glycerophosphoglycerol + H+ + octadecanoate (n-C18:0) | cytosol | 3.1.1.5 | EUNG_RS04795 or WP_000487654.1 | -
LPLIPAL1G181: Lysophospholipase L1 (2-acylglycerophosphoglycerol, n-C18:1) | 1-Acyl-sn-glycero-3-phosphoglycerol (n-C18:1) + H2O => Glycerophosphoglycerol + H+ + octadecenoate (n-C18:1) | cytosol | 3.1.1.5 | WP_000487654.1 or EUNG_RS04795 | -
LPLIPAL2A120: Lysophospholipase L2 (2-acylglycerophosphotidate, n-C12:0) | 2-dodecanoyl-sn-glycerol 3-phosphate + H2O => laurate + Glycerol 3-phosphate + 2 H+ | cytosol | 3.1.1.5 | EUNG_RS04795 or WP_000487654.1 | -
LPLIPAL2A140: Lysophospholipase L2 (2-acylglycerophosphotidate, n-C14:0) | 2-tetradecanoyl-sn-glycerol 3-phosphate + H2O => Glycerol 3-phosphate + 2 H+ + tetradecanoate (n-C14:0) | cytosol | 3.1.1.5 | WP_000487654.1 or EUNG_RS04795 | -
LPLIPAL2A141: Lysophospholipase L2 (2-acylglycerophosphotidate, n-C14:1) | 2-tetradec-7-enoyl-sn-glycerol 3-phosphate + H2O => Glycerol 3-phosphate + 2 H+ + tetradecenoate (n-C14:1) | cytosol | 3.1.1.5 | EUNG_RS04795 or WP_000487654.1 | -
LPLIPAL2A160: Lysophospholipase L2 (2-acylglycerophosphotidate, n-C16:0) | 2-hexadecanoyl-sn-glycerol 3-phosphate + H2O => Glycerol 3-phosphate + 2 H+ + Hexadecanoate (n-C16:0) | cytosol | 3.1.1.5 | EUNG_RS04795 or WP_000487654.1 | -
LPLIPAL2A161: Lysophospholipase L2 (2-acylglycerophosphotidate, n-C16:1) | 2-hexadec-9-enoyl-sn-glycerol 3-phosphate + H2O => Glycerol 3-phosphate + 2 H+ + Hexadecenoate (n-C16:1) | cytosol | 3.1.1.5 | WP_000487654.1 or EUNG_RS04795 | -
LPLIPAL2A180: Lysophospholipase L2 (2-acylglycerophosphotidate, n-C18:0) | 2-octadecanoyl-sn-glycerol 3-phosphate + H2O => Glycerol 3-phosphate + 2 H+ + octadecanoate (n-C18:0) | cytosol | 3.1.1.5 | EUNG_RS04795 or WP_000487654.1 | -
LPLIPAL2A181: Lysophospholipase L2 (2-acylglycerophosphotidate, n-C18:1) | 2-octadec-11-enoyl-sn-glycerol 3-phosphate + H2O => Glycerol 3-phosphate + 2 H+ + octadecenoate (n-C18:1) | cytosol | 3.1.1.5 | WP_000487654.1 or EUNG_RS04795 | -
LPLIPAL2E120: Lysophospholipase L2 (2-acylglycerophosphoethanolamine, n-C12:0) | 2-Acyl-sn-glycero-3-phosphoethanolamine (n-C12:0) + H2O => laurate + sn-Glycero-3-phosphoethanolamine + H+ | cytosol | 3.1.1.5 | WP_000487654.1 or EUNG_RS04795 | -
LPLIPAL2E140: Lysophospholipase L2 (2-acylglycerophosphoethanolamine, n-C14:0) | 2-Acyl-sn-glycero-3-phosphoethanolamine (n-C14:0) + H2O => sn-Glycero-3-phosphoethanolamine + H+ + tetradecanoate (n-C14:0) | cytosol | 3.1.1.5 | WP_000487654.1 or EUNG_RS04795 | -
LPLIPAL2E141: Lysophospholipase L2 (2-acylglycerophosphoethanolamine, n-C14:1) | 2-Acyl-sn-glycero-3-phosphoethanolamine (n-C14:1) + H2O => sn-Glycero-3-phosphoethanolamine + H+ + tetradecenoate (n-C14:1) | cytosol | 3.1.1.5 | EUNG_RS04795 or WP_000487654.1 | -
LPLIPAL2E160: Lysophospholipase L2 (2-acylglycerophosphoethanolamine, n-C16:0) | 2-Acyl-sn-glycero-3-phosphoethanolamine (n-C16:0) + H2O => sn-Glycero-3-phosphoethanolamine + H+ + Hexadecanoate (n-C16:0) | cytosol | 3.1.1.5 | WP_000487654.1 or EUNG_RS04795 | -
LPLIPAL2E161: Lysophospholipase L2 (2-acylglycerophosphoethanolamine, n-C16:1) | 2-Acyl-sn-glycero-3-phosphoethanolamine (n-C16:1) + H2O => sn-Glycero-3-phosphoethanolamine + H+ + Hexadecenoate (n-C16:1) | cytosol | 3.1.1.5 | EUNG_RS04795 or WP_000487654.1 | -
LPLIPAL2E180: Lysophospholipase L2 (2-acylglycerophosphoethanolamine, n-C18:0) | 2-Acyl-sn-glycero-3-phosphoethanolamine (n-C18:0) + H2O => sn-Glycero-3-phosphoethanolamine + H+ + octadecanoate (n-C18:0) | cytosol | 3.1.1.5 | EUNG_RS04795 or WP_000487654.1 | -
LPLIPAL2E181: Lysophospholipase L2 (2-acylglycerophosphoethanolamine, n-C18:1) | 2-Acyl-sn-glycero-3-phosphoethanolamine (n-C18:1) + H2O => sn-Glycero-3-phosphoethanolamine + H+ + octadecenoate (n-C18:1) | cytosol | 3.1.1.5 | WP_000487654.1 or EUNG_RS04795 | -
LPLIPAL2G120: Lysophospholipase L2 (2-acylglycerophosphoglycerol, n-C12:0) | 2-Acyl-sn-glycero-3-phosphoglycerol (n-C12:0) + H2O => laurate + Glycerophosphoglycerol + H+ | cytosol | 3.1.1.5 | WP_000487654.1 or EUNG_RS04795 | -
LPLIPAL2G140: Lysophospholipase L2 (2-acylglycerophosphoglycerol, n-C14:0) | 2-Acyl-sn-glycero-3-phosphoglycerol (n-C14:0) + H2O => Glycerophosphoglycerol + H+ + tetradecanoate (n-C14:0) | cytosol | 3.1.1.5 | EUNG_RS04795 or WP_000487654.1 | -
LPLIPAL2G141: Lysophospholipase L2 (2-acylglycerophosphoglycerol, n-C14:1) | 2-Acyl-sn-glycero-3-phosphoglycerol (n-C14:1) + H2O => Glycerophosphoglycerol + H+ + tetradecenoate (n-C14:1) | cytosol | 3.1.1.5 | EUNG_RS04795 or WP_000487654.1 | -
LPLIPAL2G160: Lysophospholipase L2 (2-acylglycerophosphoglycerol, n-C16:0) | 2-Acyl-sn-glycero-3-phosphoglycerol (n-C16:0) + H2O => Glycerophosphoglycerol + H+ + Hexadecanoate (n-C16:0) | cytosol | 3.1.1.5 | EUNG_RS04795 or WP_000487654.1 | -
LPLIPAL2G161: Lysophospholipase L2 (2-acylglycerophosphoglycerol, n-C16:1) | 2-Acyl-sn-glycero-3-phosphoglycerol (n-C16:1) + H2O => Glycerophosphoglycerol + H+ + Hexadecenoate (n-C16:1) | cytosol | 3.1.1.5 | EUNG_RS04795 or WP_000487654.1 | -
LPLIPAL2G180: Lysophospholipase L2 (2-acylglycerophosphoglycerol, n-C18:0) | 2-Acyl-sn-glycero-3-phosphoglycerol (n-C18:0) + H2O => Glycerophosphoglycerol + H+ + octadecanoate (n-C18:0) | cytosol | 3.1.1.5 | EUNG_RS04795 or WP_000487654.1 | -
LPLIPAL2G181: Lysophospholipase L2 (2-acylglycerophosphoglycerol, n-C18:1) | 2-Acyl-sn-glycero-3-phosphoglycerol (n-C18:1) + H2O => Glycerophosphoglycerol + H+ + octadecenoate (n-C18:1) | cytosol | 3.1.1.5 | EUNG_RS04795 or WP_000487654.1 | -
SERPEAPH: Serine-phosphoethanolamine ethanolaminephosphohydrolase | H2O + Serine phosphoethanolamine <=> O-phosphonatoethanaminium(1-) + H+ + L-serine | cytosol | - | EUNG_RS09055 | -
PETHCT: Phosphoethanolamine Cytidyltransferase | CTP + O-phosphonatoethanaminium(1-) + H+ => CDP-ethanolamine(1-) + Diphosphate | cytosol | 2.7.7.14 | EUNG_RS23080 | -
AGLPET: Alkyl Acylglycerol Phosphoethanolamine Transferase | 1-alkyl 2-acylglycerol + CDP-ethanolamine(1-) + H+ => 1-alkyl 2-acylglycerol 3-phosphoethanolamine + CMP + H2O | cytosol | - | WP_000964131.1 or EUNG_RS01360 | -
r0480: S-Adenosyl-L-Methionine:Ethanolamine-Phosphate N-Methyltransferase | S-Adenosyl-L-methionine + O-phosphonatoethanaminium(1-) <=> N-methylethanolaminium phosphate(1-) + S-Adenosyl-L-homocysteine + H+ | cytosol | 2.1.1.103 | WP_000139040.1 | -
MEAPCT: CTP:N-methylethanolamine-phosphate cytidylyltransferase | N-methylethanolaminium phosphate(1-) + CTP + H+ <=> CDP-N-methylethanolamine + Diphosphate | cytosol | - | EUNG_RS10925 or WP_000246138.1 | -